Riboflavin metabolism in Microlunatus phosphovorus NM-1
Subsystem of KBase model GCF_000270245.1, a genome-scale metabolic model of Microlunatus phosphovorus NM-1. It holds 9 reactions and 7 genes.
The model file names no subsystems; reactions are grouped by the subsystem or pathway that their identifiers have in BiGG, VMH, KEGG or MetaCyc, so a group may be only a fragment of its pathway.

1. D-ribulose 5-phosphate formate-lyase (L-3,4-dihydroxybutan-2-one 4-phosphate-forming), EC 4.1.99.12
   D-Ribulose5-phosphate → Formate + H+ + 3-4-dihydroxy-2-butanone4-phosphate  (cytosol)
   Genes: MLP_RS07435 and MLP_RS00615

2. 5-amino-6-(D-ribitylamino)uracil butanedionetransferase, EC 2.5.1.78
   4--1-D-Ribitylamino-5-aminouracil + 3-4-dihydroxy-2-butanone4-phosphate ⇌ 2 H2O + Phosphate + H+ + 6-7-Dimethyl-8--1-D-ribityllumazine  (cytosol)
   Genes: MLP_RS07440

3. 6,7-Dimethyl-8-(1-D-ribityl)lumazine:6,7-dimethyl-8-(1-D-ribityl)lumazine 2,3-butanediyltransferase, EC 2.5.1.9
   H+ + 2 6-7-Dimethyl-8--1-D-ribityllumazine → Riboflavin + 4--1-D-Ribitylamino-5-aminouracil  (cytosol)
   Genes: MLP_RS07430

4. ATP:riboflavin 5'-phosphotransferase, EC 2.7.1.26
   ATP + Riboflavin ⇌ ADP + FMN + H+  (cytosol)
   Genes: MLP_RS07690

5. ATP:FMN adenylyltransferase, EC 2.7.7.2
   ATP + FMN → PPi + FAD  (cytosol)
   Genes: MLP_RS07690

6. GTP 7,8-8,9-dihydrolase (diphosphate-forming), EC 3.5.4.25
   3 H2O + GTP → PPi + Formate + 3 H+ + 2,5-Diamino-6-(5'-phosphoribosylamino)-4-pyrimidineone  (cytosol)
   Genes: MLP_RS00615 and MLP_RS07435

7. 2,5-Diamino-6-hydroxy-4-(5-phosphoribosylamino)-pyrimidine 2-aminohydrolase, EC 3.5.4.26
   H2O + H+ + 2,5-Diamino-6-(5'-phosphoribosylamino)-4-pyrimidineone → NH3 + 5-Amino-6--5-phosphoribosylaminouracil  (cytosol)
   Genes: MLP_RS00600 and MLP_RS07425

8. 5-amino-6-(5-phosphoribitylamino)uracil:NADP+ 1'-oxidoreductase, EC 1.1.1.193
   NADP + 5-Amino-6--5-phosphoribitylaminouracil ⇌ NADPH + H+ + 5-Amino-6--5-phosphoribosylaminouracil  (cytosol)
   Genes: MLP_RS00600 and MLP_RS07425

9. pyrimidine phosphatase, EC 3.1.3.-, 3.1.3.104
   H2O + 5-Amino-6--5-phosphoribitylaminouracil → Phosphate + 4--1-D-Ribitylamino-5-aminouracil  (cytosol)

Genes: MLP_RS07435, MLP_RS00615, MLP_RS07690, MLP_RS07440, MLP_RS07430, MLP_RS00600, MLP_RS07425